Path2Models BMID000000140819: Naphthalene degradation
Organism: Rhodopseudomonas palustris (strain TIE-1)
6 reactions and 7 genes.
The model assigns no subsystems; reactions are grouped by the KEGG pathway of their KEGG reaction, so a group may be only a fragment of its pathway. Arrows are two-way because the pipeline did not curate directions.

1. salicylate,NADH:oxygen oxidoreductase (1-hydroxylating, decarboxylating), EC 1.14.13.1
   2 H(+) + NADH(2-) + salicylate + dioxygen ⇌ CO(2) + catechol + H2O + NAD(+)  (intracellular)
   Genes: Rpal_3920

2. salicylate,NADH:oxygen oxidoreductase (1-hydroxylating,decarboxylating), EC 1.14.13.1
   H(+) + H(+) + NADH(2-) + dioxygen + 3-methylsalicylate ⇌ 3-methylcatechol + CO(2) + H2O + NAD(+)  (intracellular)
   Genes: Rpal_3920

3. salicylate,NADH:oxygen oxidoreductase (1-hydroxylating,decarboxylating), EC 1.14.13.1
   H(+) + H(+) + NADH(2-) + dioxygen + 4-Hydroxymethylsalicylate ⇌ 4-Hydroxymethylcatechol + CO(2) + H2O + NAD(+)  (intracellular)
   Genes: Rpal_3920

4. salicylate,NADH:oxygen oxidoreductase (1-hydroxylating,decarboxylating), EC 1.14.13.1
   2 H(+) + NADH(2-) + dioxygen + 4-methylsalicylate ⇌ CO(2) + H2O + NAD(+) + 4-methylcatechol  (intracellular)
   Genes: Rpal_3920

5. 1-hydroxymethylnaphthalene:NAD+ oxidoreductase, EC 1.1.1.1
   H(+) + NADH(2-) + 1-naphthaldehyde ⇌ (1-naphthyl)methanol + NAD(+)  (intracellular)
   Genes: Rpal_0378 or Rpal_1398 or Rpal_2166 or Rpal_3477 or Rpal_4176 or Rpal_4444

6. (2-naphthyl)methanol:NAD+ oxidoreductase, EC 1.1.1.1, 1.1.1.90
   H(+) + NADH(2-) + 2-naphthaldehyde ⇌ (2-naphthyl)methanol + NAD(+)  (intracellular)
   Genes: Rpal_0378 or Rpal_1398 or Rpal_2166 or Rpal_3477 or Rpal_4176 or Rpal_4444